# beta-Alanine Metabolism (SMP0426261)

Organism: Campylobacter hominis ATCC BAA-381
Category: Metabolite Pathway / Metabolic
Propagated by homology from SMP0000915

## Description
Beta-Alanine metabolism starts as a product of aspartate metabolism. Aspartate is decarboxylated by aspartate 1-decarboxylase, releasing carbon dioxide and beta-alanine. Beta-Alanine is then metabolized through a pantothenate synthease resulting in pantothenic acid. Pantothenic acid then undergoes phosphorylation through an ATP-driven pantothenate kinase, resulting in D-4-phosphopantothenate. Pantothenate, vitamin B5, is a precursor for synthesis of 4'-phosphopantetheine moiety of coenzyme A and acyl carrier protein. Plants and microorganisms can synthesize pantothenate de novo, but animals must obtain it from diet. Enzymes of beta-alanine metabolism are targets for anti-microbial drugs.